One subsystem of 279808.8 (emmamglass/PATHGENN), a genome-scale metabolic model of Staphylococcus haemolyticus JCSC1435: 7 reactions and 4 genes.
The model file names no subsystems; reactions are grouped by the subsystem or pathway that their identifiers have in BiGG, VMH, KEGG or MetaCyc, so a group may be only a fragment of its pathway.
The model names genes by KEGG entries, such as sha:SH1720. These are probably homologs, not this organism's own genes.

reaction | equation | compartment | EC | gene rule | PMID
4-Methylcatechol:oxygen 2,3-oxidoreductase(decyclizing) | 4-Methylcatechol + O2 -> 2-Hydroxy-5-methyl-cis,cis-muconic semialdehyde + H+ | cytosol | 1.13.11.2 | sha:SH1720 or sha:SH0549 | -
3-Methylcatechol:oxygen 2,3-oxidoreductase(decyclizing) | 3-Methylcatechol + O2 -> 2-Hydroxy-6-oxo-hept-2,4-dienoate + H+ | cytosol | 1.13.11.2 | sha:SH1720 or sha:SH0549 | -
rxn03603 | Toluate + NADPH + O2 + H+ -> 4-Methylcyclohexa-3,5-diene-1,2-cis-diol-1-carboxylic acid + NADP | cytosol | 1.14.12.- | hhh:CLM76_07035 | -
rxn03728 | o-Toluate + NADH + O2 + H+ -> 1,2-Dihydroxy-6-methylcyclohexa-3,5-dienecarboxylate + NAD | cytosol | 1.14.12.- | hhh:CLM76_07035 | -
benzoate 1,2-dioxygenase | NADH + O2 + H+ + Toluate -> 4-Methylcyclohexa-3,5-diene-1,2-cis-diol-1-carboxylic acid + NAD | cytosol | 1.14.12.- | hhh:CLM76_07035 | -
benzoate 1,2-dioxygenase | m-toluate + NADH + O2 + H+ -> 1,2-Dihydroxy-3-methylcyclohexa-3,5-dienecarboxylate + NAD | cytosol | 1.14.12.- | hhh:CLM76_07035 | -
2-Hydroxy-5-Methyl-Cis,Cis-Muconate 2-Oxo-5-Methyl-Cis-Muconate Isomerase | 2-Hydroxy-5-methyl-cis,cis-muconate <-> 2-Oxo-5-methyl-cis-muconate | cytosol | 5.3.2.- | sha:SH1546 | -

Subsystem: Xylene degradation